A KEGG organism pathway
Organism: Agrilutibacter terrestris (Prokaryotes > Bacteria > other Gammaproteobacteria > Agrilutibacter) (part 2 of 7)
The steps and any description are KEGG's general ones. This genome's genes are matched to them by orthology.

[Reaction sequence 7]
2) L-Glutamyl-tRNA(Glu) <=> (S)-4-Amino-5-oxopentanoate. L-Glutamyl-tRNA(Glu) + NADPH + H+ <=> (S)-4-Amino-5-oxopentanoate + tRNA(Glu) + NADP+ (R04109, EC 1.2.1.70). Catalysed by glutamyl-tRNA reductase: H8B22_10290.
3) (S)-4-Amino-5-oxopentanoate <=> 5-Aminolevulinate. 5-Aminolevulinate <=> (S)-4-Amino-5-oxopentanoate (R02272, EC 5.4.3.8). Catalysed by glutamate-1-semialdehyde 2,1-aminomutase: hemL (H8B22_04705).
4) 5-Aminolevulinate <=> Porphobilinogen. 2 5-Aminolevulinate <=> Porphobilinogen + 2 H2O (R00036, EC 4.2.1.24). Catalysed by porphobilinogen synthase: hemB (H8B22_08305).
5) Porphobilinogen <=> Hydroxymethylbilane. 4 Porphobilinogen + H2O <=> Hydroxymethylbilane + 4 Ammonia (R00084, EC 2.5.1.61). Catalysed by hydroxymethylbilane synthase: hemC (H8B22_08980).
6) Hydroxymethylbilane <=> Uroporphyrinogen III. Hydroxymethylbilane <=> Uroporphyrinogen III + H2O (R03165, EC 4.2.1.75). Catalysed by uroporphyrinogen-III synthase: H8B22_06885.
7) Uroporphyrinogen III <=> Coproporphyrinogen III. Uroporphyrinogen III <=> Coproporphyrinogen III + 4 CO2 (R03197, EC 4.1.1.37). Catalysed by uroporphyrinogen decarboxylase: H8B22_02965.
8) Coproporphyrinogen III <=> Protoporphyrinogen IX. Coproporphyrinogen III + Oxygen <=> Protoporphyrinogen IX + 2 CO2 + 2 H2O (R03220, EC 1.3.3.3). Catalysed by coproporphyrinogen III oxidase: hemF (H8B22_08495). Alternatively: Coproporphyrinogen III + 2 S-Adenosyl-L-methionine <=> Protoporphyrinogen IX + 2 CO2 + 2 L-Methionine + 2 5'-Deoxyadenosine (R06895, EC 1.3.98.3). Catalysed by oxygen-independent coproporphyrinogen III oxidase: hemN (H8B22_13285).
9) Protoporphyrinogen IX <=> Protoporphyrin. Protoporphyrinogen IX + 3 Acceptor <=> Protoporphyrin + 3 Reduced acceptor (R12605, EC 1.3.99.-). Catalysed by protoporphyrinogen IX oxidase: H8B22_10985.
10) Protoporphyrin <=> Heme. Protoporphyrin + Fe2+ <=> Heme + 2 H+ (R00310, EC 4.98.1.1). Catalysed by protoporphyrin/coproporphyrin ferrochelatase: hemH (H8B22_07870).

[Reaction sequence 8]
1) 5-Phospho-alpha-D-ribose 1-diphosphate <=> 1-(5-Phospho-D-ribosyl)-ATP. 1-(5-Phospho-D-ribosyl)-ATP + Diphosphate <=> ATP + 5-Phospho-alpha-D-ribose 1-diphosphate (R01071, EC 2.4.2.17). Catalysed by ATP phosphoribosyltransferase: H8B22_13515.
2) 1-(5-Phospho-D-ribosyl)-ATP <=> Phosphoribosyl-AMP. 1-(5-Phospho-D-ribosyl)-ATP + H2O <=> Phosphoribosyl-AMP + Diphosphate (R04035, EC 3.6.1.31). Catalysed by phosphoribosyl-AMP cyclohydrolase / phosphoribosyl-ATP pyrophosphohydrolase: H8B22_13550.
3) Phosphoribosyl-AMP <=> 5-(5-Phospho-D-ribosylaminoformimino)-1-(5-phosphoribosyl)-imidazole-4-carboxamide. Phosphoribosyl-AMP + H2O <=> 5-(5-Phospho-D-ribosylaminoformimino)-1-(5-phosphoribosyl)-imidazole-4-carboxamide (R04037, EC 3.5.4.19). Catalysed by phosphoribosyl-AMP cyclohydrolase / phosphoribosyl-ATP pyrophosphohydrolase: H8B22_13550.
4) 5-(5-Phospho-D-ribosylaminoformimino)-1-(5-phosphoribosyl)-imidazole-4-carboxamide <=> N-(5'-Phospho-D-1'-ribulosylformimino)-5-amino-1-(5''-phospho-D-ribosyl)-4-imidazolecarboxamide (R04640, EC 5.3.1.16). Catalysed by phosphoribosylformimino-5-aminoimidazole carboxamide ribotide isomerase: hisA (H8B22_13540).
5) N-(5'-Phospho-D-1'-ribulosylformimino)-5-amino-1-(5''-phospho-D-ribosyl)-4-imidazolecarboxamide <=> D-erythro-1-(Imidazol-4-yl)glycerol 3-phosphate. N-(5'-Phospho-D-1'-ribulosylformimino)-5-amino-1-(5''-phospho-D-ribosyl)-4-imidazolecarboxamide + L-Glutamine <=> D-erythro-1-(Imidazol-4-yl)glycerol 3-phosphate + 1-(5'-Phosphoribosyl)-5-amino-4-imidazolecarboxamide + L-Glutamate (R04558, EC 4.3.2.10). Catalysed by imidazole glycerol-phosphate synthase subunit HisF: hisF (H8B22_13545); imidazole glycerol-phosphate synthase subunit HisH: hisH (H8B22_13535).
6) D-erythro-1-(Imidazol-4-yl)glycerol 3-phosphate <=> 3-(Imidazol-4-yl)-2-oxopropyl phosphate. D-erythro-1-(Imidazol-4-yl)glycerol 3-phosphate <=> 3-(Imidazol-4-yl)-2-oxopropyl phosphate + H2O (R03457, EC 4.2.1.19). Catalysed by imidazoleglycerol-phosphate dehydratase / histidinol-phosphatase: hisB (H8B22_13530).
7) 3-(Imidazol-4-yl)-2-oxopropyl phosphate <=> L-Histidinol phosphate. L-Histidinol phosphate + 2-Oxoglutarate <=> 3-(Imidazol-4-yl)-2-oxopropyl phosphate + L-Glutamate (R03243, EC 2.6.1.9). Catalysed by histidinol-phosphate aminotransferase: H8B22_13525, H8B22_14305.
8) L-Histidinol phosphate <=> L-Histidinol. L-Histidinol phosphate + H2O <=> L-Histidinol + Orthophosphate (R03013, EC 3.1.3.15). Catalysed by imidazoleglycerol-phosphate dehydratase / histidinol-phosphatase: hisB.
9) L-Histidinol <=> L-Histidinal. L-Histidinol + NAD+ <=> L-Histidinal + NADH + H+ (R03012, EC 1.1.1.23). Catalysed by histidinol dehydrogenase: hisD (H8B22_13520).
10) L-Histidinal <=> L-Histidine. L-Histidinal + H2O + NAD+ <=> L-Histidine + NADH + H+ (R01163, EC 1.1.1.23). Catalysed by histidinol dehydrogenase: hisD.

[Reaction sequence 9]
1) alpha-D-Glucose <=> alpha-D-Glucose 6-phosphate. ATP + alpha-D-Glucose <=> ADP + alpha-D-Glucose 6-phosphate (R01786, EC 2.7.1.2). Catalysed by glucokinase: H8B22_07635, glk (H8B22_08550).
2) alpha-D-Glucose 6-phosphate <=> D-Fructose 6-phosphate (R13199, EC 5.3.1.9). Catalysed by glucose-6-phosphate isomerase: pgi (H8B22_12780).
3) D-Fructose 6-phosphate <=> D-Fructose 1,6-bisphosphate. ATP + D-Fructose 6-phosphate <=> ADP + D-Fructose 1,6-bisphosphate (R00756, EC 2.7.1.11). Catalysed by ATP-dependent phosphofructokinase / diphosphate-dependent phosphofructokinase: H8B22_04750.
4) D-Fructose 1,6-bisphosphate <=> Glycerone phosphate + D-Glyceraldehyde 3-phosphate (R01068, EC 4.1.2.13). Catalysed by fructose-bisphosphate aldolase, class I: H8B22_09760.
5) Glycerone phosphate <=> D-Glyceraldehyde 3-phosphate. D-Glyceraldehyde 3-phosphate <=> Glycerone phosphate (R01015, EC 5.3.1.1). Catalysed by triosephosphate isomerase (TIM): H8B22_13020.
6) D-Glyceraldehyde 3-phosphate <=> 3-Phospho-D-glyceroyl phosphate. D-Glyceraldehyde 3-phosphate + Orthophosphate + NAD+ <=> 3-Phospho-D-glyceroyl phosphate + NADH + H+ (R01061, EC 1.2.1.12). Catalysed by glyceraldehyde 3-phosphate dehydrogenase (phosphorylating): gap (H8B22_09725).
7) 3-Phospho-D-glyceroyl phosphate <=> 3-Phospho-D-glycerate. ATP + 3-Phospho-D-glycerate <=> ADP + 3-Phospho-D-glyceroyl phosphate (R01512, EC 2.7.2.3). Catalysed by phosphoglycerate kinase: H8B22_09740.
8) 3-Phospho-D-glycerate <=> 2-Phospho-D-glycerate. 2-Phospho-D-glycerate <=> 3-Phospho-D-glycerate (R01518, EC 5.4.2.12). Catalysed by 2,3-bisphosphoglycerate-independent phosphoglycerate mutase: H8B22_06420.
9) 2-Phospho-D-glycerate <=> Phosphoenolpyruvate. 2-Phospho-D-glycerate <=> Phosphoenolpyruvate + H2O (R00658, EC 4.2.1.11). Catalysed by enolase 1/2/3: eno (H8B22_11095).
10) Phosphoenolpyruvate <=> Pyruvate. ATP + Pyruvate <=> ADP + Phosphoenolpyruvate (R00200, EC 2.7.1.40). Catalysed by pyruvate kinase: pyk (H8B22_09750).

[Reaction sequence 10]
1) L-Aspartate <=> 4-Phospho-L-aspartate. ATP + L-Aspartate <=> ADP + 4-Phospho-L-aspartate (R00480, EC 2.7.2.4). Catalysed by bifunctional aspartokinase / homoserine dehydrogenase 1: thrA (H8B22_04870); bifunctional diaminopimelate decarboxylase / aspartate kinase: H8B22_02555.
2) 4-Phospho-L-aspartate <=> L-Aspartate 4-semialdehyde. L-Aspartate 4-semialdehyde + Orthophosphate + NADP+ <=> 4-Phospho-L-aspartate + NADPH + H+ (R02291, EC 1.2.1.11). Catalysed by aspartate-semialdehyde dehydrogenase: H8B22_12965.
3) L-Aspartate 4-semialdehyde <=> (2S,4S)-4-Hydroxy-2,3,4,5-tetrahydrodipicolinate. L-Aspartate 4-semialdehyde + Pyruvate <=> (2S,4S)-4-Hydroxy-2,3,4,5-tetrahydrodipicolinate + H2O (R10147, EC 4.3.3.7). Catalysed by 4-hydroxy-tetrahydrodipicolinate synthase: H8B22_12735.
4) (2S,4S)-4-Hydroxy-2,3,4,5-tetrahydrodipicolinate <=> 2,3,4,5-Tetrahydrodipicolinate. 2,3,4,5-Tetrahydrodipicolinate + NAD+ + H2O <=> (2S,4S)-4-Hydroxy-2,3,4,5-tetrahydrodipicolinate + NADH + H+ (R04198, EC 1.17.1.8). Catalysed by 4-hydroxy-tetrahydrodipicolinate reductase: H8B22_00320. Alternatively: 2,3,4,5-Tetrahydrodipicolinate + NADP+ + H2O <=> (2S,4S)-4-Hydroxy-2,3,4,5-tetrahydrodipicolinate + NADPH + H+ (R04199, EC 1.17.1.8). Catalysed by 4-hydroxy-tetrahydrodipicolinate reductase: H8B22_00320.
5) 2,3,4,5-Tetrahydrodipicolinate <=> N-Succinyl-2-L-amino-6-oxoheptanedioate. Succinyl-CoA + 2,3,4,5-Tetrahydrodipicolinate + H2O <=> CoA + N-Succinyl-2-L-amino-6-oxoheptanedioate (R04365, EC 2.3.1.117). Catalysed by 2,3,4,5-tetrahydropyridine-2,6-dicarboxylate N-succinyltransferase: dapD (H8B22_12330).
6) N-Succinyl-2-L-amino-6-oxoheptanedioate <=> N-Succinyl-LL-2,6-diaminoheptanedioate. N-Succinyl-LL-2,6-diaminoheptanedioate + 2-Oxoglutarate <=> N-Succinyl-2-L-amino-6-oxoheptanedioate + L-Glutamate (R04475, EC 2.6.1.17). Catalysed by acetylornithine/N-succinyldiaminopimelate aminotransferase: H8B22_04710.
7) N-Succinyl-LL-2,6-diaminoheptanedioate <=> LL-2,6-Diaminoheptanedioate. N-Succinyl-LL-2,6-diaminoheptanedioate + H2O <=> Succinate + LL-2,6-Diaminoheptanedioate (R02734, EC 3.5.1.18). Catalysed by succinyl-diaminopimelate desuccinylase: dapE (H8B22_12340).
8) LL-2,6-Diaminoheptanedioate <=> meso-2,6-Diaminoheptanedioate (R02735, EC 5.1.1.7). Catalysed by diaminopimelate epimerase: H8B22_09045.
9) meso-2,6-Diaminoheptanedioate <=> L-Lysine. meso-2,6-Diaminoheptanedioate <=> L-Lysine + CO2 (R00451, EC 4.1.1.20). Catalysed by bifunctional diaminopimelate decarboxylase / aspartate kinase: H8B22_02555.

[Reaction sequence 11]
1) Malonyl-[acyl-carrier protein] <=> Malonyl-[acp] methyl ester. S-Adenosyl-L-methionine + Malonyl-[acyl-carrier protein] <=> S-Adenosyl-L-homocysteine + Malonyl-[acp] methyl ester (R09543, EC 2.1.1.197). Catalysed by malonyl-CoA O-methyltransferase: bioC (H8B22_07795).
2) Malonyl-[acp] methyl ester <=> 3-Ketoglutaryl-[acp] methyl ester. Malonyl-[acp] methyl ester + Malonyl-[acyl-carrier protein] <=> 3-Ketoglutaryl-[acp] methyl ester + CO2 + Acyl-carrier protein (R10115, EC 2.3.1.179, 2.3.1.41). Catalysed by 3-oxoacyl-[acyl-carrier-protein] synthase I: H8B22_08410; 3-oxoacyl-[acyl-carrier-protein] synthase II: fabF.
3) 3-Ketoglutaryl-[acp] methyl ester <=> 3-Hydroxyglutaryl-[acp] methyl ester. 3-Ketoglutaryl-[acp] methyl ester + NADPH + H+ <=> 3-Hydroxyglutaryl-[acp] methyl ester + NADP+ (R10116, EC 1.1.1.100). Catalysed by 3-oxoacyl-[acyl-carrier protein] reductase: H8B22_00630, fabG.
4) 3-Hydroxyglutaryl-[acp] methyl ester <=> Enoylglutaryl-[acp] methyl ester. 3-Hydroxyglutaryl-[acp] methyl ester <=> Enoylglutaryl-[acp] methyl ester + H2O (R10117, EC 4.2.1.59). Catalysed by 3-hydroxyacyl-[acyl-carrier-protein] dehydratase: fabZ.
5) Enoylglutaryl-[acp] methyl ester <=> Glutaryl-[acp] methyl ester. Enoylglutaryl-[acp] methyl ester + NADPH + H+ <=> Glutaryl-[acp] methyl ester + NADP+ (R10118, EC 1.3.1.10). Catalysed by enoyl-[acyl-carrier protein] reductase I: H8B22_02035.
6) Glutaryl-[acp] methyl ester <=> 3-Ketopimeloyl-[acp] methyl ester. Glutaryl-[acp] methyl ester + Malonyl-[acyl-carrier protein] <=> 3-Ketopimeloyl-[acp] methyl ester + CO2 + Acyl-carrier protein (R10119, EC 2.3.1.179, 2.3.1.41). Catalysed by 3-oxoacyl-[acyl-carrier-protein] synthase I: H8B22_08410; 3-oxoacyl-[acyl-carrier-protein] synthase II: fabF.
7) 3-Ketopimeloyl-[acp] methyl ester <=> 3-Hydroxypimeloyl-[acp] methyl ester. 3-Ketopimeloyl-[acp] methyl ester + NADPH + H+ <=> 3-Hydroxypimeloyl-[acp] methyl ester + NADP+ (R10120, EC 1.1.1.100). Catalysed by 3-oxoacyl-[acyl-carrier protein] reductase: H8B22_00630, fabG.
8) 3-Hydroxypimeloyl-[acp] methyl ester <=> Enoylpimeloyl-[acp] methyl ester. 3-Hydroxypimeloyl-[acp] methyl ester <=> Enoylpimeloyl-[acp] methyl ester + H2O (R10121, EC 4.2.1.59). Catalysed by 3-hydroxyacyl-[acyl-carrier-protein] dehydratase: fabZ.
9) Enoylpimeloyl-[acp] methyl ester <=> Pimeloyl-[acyl-carrier protein] methyl ester. Enoylpimeloyl-[acp] methyl ester + NADPH + H+ <=> Pimeloyl-[acyl-carrier protein] methyl ester + NADP+ (R10122, EC 1.3.1.10). Catalysed by enoyl-[acyl-carrier protein] reductase I: H8B22_02035.
10) Pimeloyl-[acyl-carrier protein] methyl ester <=> Pimeloyl-[acyl-carrier protein]. Pimeloyl-[acyl-carrier protein] methyl ester + H2O <=> Pimeloyl-[acyl-carrier protein] + Methanol (R09725, EC 3.1.1.85). Catalysed by pimeloyl-[acyl-carrier protein] methyl ester esterase: bioH (H8B22_07800).

[Reaction sequence 12]
1) GTP <=> 2,5-Diamino-6-(5-phospho-D-ribosylamino)pyrimidin-4(3H)-one. GTP + 4 H2O <=> Formate + 2,5-Diamino-6-(5-phospho-D-ribosylamino)pyrimidin-4(3H)-one + 2 Orthophosphate (R00425, EC 3.5.4.25). Catalysed by 3,4-dihydroxy 2-butanone 4-phosphate synthase / GTP cyclohydrolase II: ribB (H8B22_03855).
2) 2,5-Diamino-6-(5-phospho-D-ribosylamino)pyrimidin-4(3H)-one <=> 5-Amino-6-(5'-phosphoribosylamino)uracil. 2,5-Diamino-6-(5-phospho-D-ribosylamino)pyrimidin-4(3H)-one + H2O <=> 5-Amino-6-(5'-phosphoribosylamino)uracil + Ammonia (R03459, EC 3.5.4.26). Catalysed by diaminohydroxyphosphoribosylaminopyrimidine deaminase / 5-amino-6-(5-phosphoribosylamino)uracil reductase: ribD (H8B22_03870).
3) 5-Amino-6-(5'-phosphoribosylamino)uracil <=> 5-Amino-6-(5'-phospho-D-ribitylamino)uracil. 5-Amino-6-(5'-phospho-D-ribitylamino)uracil + NADP+ <=> 5-Amino-6-(5'-phosphoribosylamino)uracil + NADPH + H+ (R03458, EC 1.1.1.193). Catalysed by diaminohydroxyphosphoribosylaminopyrimidine deaminase / 5-amino-6-(5-phosphoribosylamino)uracil reductase: ribD.
4) 5-Amino-6-(5'-phospho-D-ribitylamino)uracil <=> 5-Amino-6-(1-D-ribitylamino)uracil. 5-Amino-6-(5'-phospho-D-ribitylamino)uracil + H2O <=> 5-Amino-6-(1-D-ribitylamino)uracil + Orthophosphate (R07280, EC 3.1.3.104). Catalysed by FMN hydrolase / 5-amino-6-(5-phospho-D-ribitylamino)uracil phosphatase: H8B22_09330.
5) New starting compound: D-Ribulose 5-phosphate <=> L-3,4-Dihydroxybutan-2-one 4-phosphate. D-Ribulose 5-phosphate <=> L-3,4-Dihydroxybutan-2-one 4-phosphate + Formate (R07281, EC 4.1.99.12). Catalysed by 3,4-dihydroxy 2-butanone 4-phosphate synthase / GTP cyclohydrolase II: ribB.
6) 5-Amino-6-(1-D-ribitylamino)uracil + L-3,4-Dihydroxybutan-2-one 4-phosphate <=> 6,7-Dimethyl-8-(D-ribityl)lumazine. 5-Amino-6-(1-D-ribitylamino)uracil + L-3,4-Dihydroxybutan-2-one 4-phosphate <=> 6,7-Dimethyl-8-(D-ribityl)lumazine + 2 H2O + Orthophosphate (R04457, EC 2.5.1.78). Catalysed by 6,7-dimethyl-8-ribityllumazine synthase: H8B22_03850.
7) 6,7-Dimethyl-8-(D-ribityl)lumazine <=> Riboflavin. 2 6,7-Dimethyl-8-(D-ribityl)lumazine <=> Riboflavin + 5-Amino-6-(1-D-ribitylamino)uracil (R00066, EC 2.5.1.9). Catalysed by riboflavin synthase: H8B22_03860.
8) Riboflavin <=> FMN. ATP + Riboflavin <=> ADP + FMN (R00549, EC 2.7.1.26). Catalysed by riboflavin kinase / FMN adenylyltransferase: H8B22_12530.
9) FMN <=> FAD. ATP + FMN <=> Diphosphate + FAD (R00161, EC 2.7.7.2). Catalysed by riboflavin kinase / FMN adenylyltransferase: H8B22_12530.

[Reaction sequence 13]
1) L-Leucine <=> 4-Methyl-2-oxopentanoate. L-Leucine + 2-Oxoglutarate <=> 4-Methyl-2-oxopentanoate + L-Glutamate (R01090, EC 2.6.1.42). Catalysed by branched-chain amino acid aminotransferase: H8B22_04840, H8B22_09865.
2) 4-Methyl-2-oxopentanoate + Enzyme N6-(lipoyl)lysine => [Dihydrolipoyllysine-residue (2-methylpropanoyl)transferase] S-(3-methylbutanoyl)dihydrolipoyllysine. 4-Methyl-2-oxopentanoate + Thiamin diphosphate <=> 3-Methyl-1-hydroxybutyl-ThPP + CO2 (R07601, EC 1.2.4.4). Catalysed by 2-oxoisovalerate dehydrogenase E1 component subunit alpha: pdhA (H8B22_04445); 2-oxoisovalerate dehydrogenase E1 component subunit beta: H8B22_04450; 2-oxoisovalerate dehydrogenase E1 component: H8B22_01445. Then: 3-Methyl-1-hydroxybutyl-ThPP + Enzyme N6-(lipoyl)lysine <=> [Dihydrolipoyllysine-residue (2-methylpropanoyl)transferase] S-(3-methylbutanoyl)dihydrolipoyllysine + Thiamin diphosphate (R07602, EC 1.2.4.4). Catalysed by 2-oxoisovalerate dehydrogenase E1 component subunit alpha: pdhA; 2-oxoisovalerate dehydrogenase E1 component subunit beta: H8B22_04450; 2-oxoisovalerate dehydrogenase E1 component: H8B22_01445.
3) [Dihydrolipoyllysine-residue (2-methylpropanoyl)transferase] S-(3-methylbutanoyl)dihydrolipoyllysine <=> 3-Methylbutanoyl-CoA + Enzyme N6-(dihydrolipoyl)lysine. 3-Methylbutanoyl-CoA + Enzyme N6-(dihydrolipoyl)lysine <=> CoA + [Dihydrolipoyllysine-residue (2-methylpropanoyl)transferase] S-(3-methylbutanoyl)dihydrolipoyllysine (R04097, EC 2.3.1.168). Catalysed by 2-oxoisovalerate dehydrogenase E2 component (dihydrolipoyl transacylase): H8B22_04455.
4) Enzyme N6-(dihydrolipoyl)lysine <=> Enzyme N6-(lipoyl)lysine. Reaction R07618 (lpdA), as in step 6 of reaction sequence 3.
5) From the product of step 3: 3-Methylbutanoyl-CoA <=> 3-Methylcrotonyl-CoA. 3-Methylbutanoyl-CoA + FAD <=> 3-Methylcrotonyl-CoA + FADH2 (R04095, EC 1.3.8.4). Catalysed by isovaleryl-CoA dehydrogenase: H8B22_13695.
6) 3-Methylcrotonyl-CoA <=> 3-Methylglutaconyl-CoA. ATP + 3-Methylcrotonyl-CoA + HCO3- <=> ADP + Orthophosphate + 3-Methylglutaconyl-CoA (R04138, EC 6.4.1.4). Catalysed by 3-methylcrotonyl-CoA carboxylase alpha subunit: H8B22_13635; 3-methylcrotonyl-CoA carboxylase beta subunit: H8B22_13675.
7) 3-Methylglutaconyl-CoA <=> (S)-3-Hydroxy-3-methylglutaryl-CoA. (S)-3-Hydroxy-3-methylglutaryl-CoA <=> 3-Methylglutaconyl-CoA + H2O (R02085, EC 4.2.1.18). Catalysed by methylglutaconyl-CoA hydratase: H8B22_13645.
8) (S)-3-Hydroxy-3-methylglutaryl-CoA <=> Acetoacetate. (S)-3-Hydroxy-3-methylglutaryl-CoA <=> Acetyl-CoA + Acetoacetate (R01360, EC 4.1.3.4). Catalysed by hydroxymethylglutaryl-CoA lyase: H8B22_13630.

[Reaction sequence 14]
1) Oxaloacetate <=> Phosphoenolpyruvate. GTP + Oxaloacetate <=> GDP + Phosphoenolpyruvate + CO2 (R00431, EC 4.1.1.32). Catalysed by phosphoenolpyruvate carboxykinase (GTP): H8B22_03100. Alternatively: ITP + Oxaloacetate <=> IDP + Phosphoenolpyruvate + CO2 (R00726, EC 4.1.1.32). Catalysed by phosphoenolpyruvate carboxykinase (GTP): H8B22_03100.
2) Phosphoenolpyruvate <=> 2-Phospho-D-glycerate. Reaction R00658 (eno), as in step 9 of reaction sequence 9.
3) 2-Phospho-D-glycerate <=> 3-Phospho-D-glycerate. Reaction R01518 (H8B22_06420), as in step 8 of reaction sequence 9.
4) 3-Phospho-D-glycerate <=> 3-Phospho-D-glyceroyl phosphate. Reaction R01512 (H8B22_09740), as in step 7 of reaction sequence 9.
5) 3-Phospho-D-glyceroyl phosphate <=> D-Glyceraldehyde 3-phosphate. Reaction R01061 (gap), as in step 6 of reaction sequence 9.
6) D-Glyceraldehyde 3-phosphate <=> Glycerone phosphate. Reaction R01015 (H8B22_13020), as in step 5 of reaction sequence 9.
7) Glycerone phosphate + D-Glyceraldehyde 3-phosphate <=> D-Fructose 1,6-bisphosphate. Reaction R01068 (H8B22_09760), as in step 4 of reaction sequence 9.
8) D-Fructose 1,6-bisphosphate <=> D-Fructose 6-phosphate. D-Fructose 1,6-bisphosphate + H2O <=> D-Fructose 6-phosphate + Orthophosphate (R00762, EC 3.1.3.11). Catalysed by fructose-1,6-bisphosphatase I: H8B22_07340.

[Reaction sequence 15]
1) ADP <=> dADP. dADP + Thioredoxin disulfide + H2O <=> Thioredoxin + ADP (R02017, EC 1.17.4.1). Catalysed by ribonucleoside-diphosphate reductase alpha chain: H8B22_03590, H8B22_09365; ribonucleoside-diphosphate reductase beta chain: H8B22_03585.
2) dADP <=> dATP. ATP + dADP <=> ADP + dATP (R01137, EC 2.7.4.6). Catalysed by nucleoside-diphosphate kinase: ndk (H8B22_14525).
3) New starting compound: GDP <=> dGDP. dGDP + Thioredoxin disulfide + H2O <=> GDP + Thioredoxin (R02019, EC 1.17.4.1). Catalysed by ribonucleoside-diphosphate reductase alpha chain: H8B22_03590, H8B22_09365; ribonucleoside-diphosphate reductase beta chain: H8B22_03585.
4) dGDP <=> dGTP. ATP + dGDP <=> ADP + dGTP (R01857, EC 2.7.4.6). Catalysed by nucleoside-diphosphate kinase: ndk.
5) New starting compound: CDP <=> dCDP. dCDP + Thioredoxin disulfide + H2O <=> Thioredoxin + CDP (R02024, EC 1.17.4.1). Catalysed by ribonucleoside-diphosphate reductase alpha chain: H8B22_03590, H8B22_09365; ribonucleoside-diphosphate reductase beta chain: H8B22_03585.
6) dCDP <=> dCTP. ATP + dCDP <=> ADP + dCTP (R02326, EC 2.7.4.6). Catalysed by nucleoside-diphosphate kinase: ndk.
7) New starting compound: UDP <=> dUDP. dUDP + Thioredoxin disulfide + H2O <=> Thioredoxin + UDP (R02018, EC 1.17.4.1). Catalysed by ribonucleoside-diphosphate reductase alpha chain: H8B22_03590, H8B22_09365; ribonucleoside-diphosphate reductase beta chain: H8B22_03585.
8) dUDP <=> dUTP. ATP + dUDP <=> ADP + dUTP (R02331, EC 2.7.4.6). Catalysed by nucleoside-diphosphate kinase: ndk.

[Reaction sequence 16]
1) L-Glutamyl-tRNA(Glu) <=> (S)-4-Amino-5-oxopentanoate. Reaction R04109 (H8B22_10290), as in step 2 of reaction sequence 7.
2) (S)-4-Amino-5-oxopentanoate <=> 5-Aminolevulinate. Reaction R02272 (hemL), as in step 3 of reaction sequence 7.
3) 5-Aminolevulinate <=> Porphobilinogen. Reaction R00036 (hemB), as in step 4 of reaction sequence 7.
4) Porphobilinogen <=> Hydroxymethylbilane. Reaction R00084 (hemC), as in step 5 of reaction sequence 7.
5) Hydroxymethylbilane <=> Uroporphyrinogen III. Reaction R03165 (H8B22_06885), as in step 6 of reaction sequence 7.
6) Uroporphyrinogen III <=> Precorrin 2. 2 S-Adenosyl-L-methionine + Uroporphyrinogen III <=> 2 S-Adenosyl-L-homocysteine + Precorrin 2 (R03194, EC 2.1.1.107). Catalysed by uroporphyrin-III C-methyltransferase / precorrin-2 dehydrogenase / sirohydrochlorin ferrochelatase: cobA (H8B22_02725); uroporphyrin-III C-methyltransferase: H8B22_06890.
7) Precorrin 2 <=> Sirohydrochlorin. Precorrin 2 + NAD+ <=> Sirohydrochlorin + NADH + H+ (R03947, EC 1.3.1.76). Catalysed by uroporphyrin-III C-methyltransferase / precorrin-2 dehydrogenase / sirohydrochlorin ferrochelatase: cobA.
8) Sirohydrochlorin <=> Siroheme. Siroheme + 2 H+ <=> Fe2+ + Sirohydrochlorin (R02864, EC 4.99.1.4). Catalysed by uroporphyrin-III C-methyltransferase / precorrin-2 dehydrogenase / sirohydrochlorin ferrochelatase: cobA.

[Reaction sequence 17]
1) L-Glutamate <=> N-Acetyl-L-glutamate. Acetyl-CoA + L-Glutamate <=> CoA + N-Acetyl-L-glutamate (R00259, EC 2.3.1.1). Catalysed by amino-acid N-acetyltransferase: H8B22_13985; bifunctional N-acetylglutamate synthase/kinase: H8B22_13460.
2) N-Acetyl-L-glutamate <=> N-Acetyl-L-glutamate 5-phosphate. ATP + N-Acetyl-L-glutamate <=> ADP + N-Acetyl-L-glutamate 5-phosphate (R02649, EC 2.7.2.8). Catalysed by bifunctional N-acetylglutamate synthase/kinase: H8B22_13460.
3) N-Acetyl-L-glutamate 5-phosphate <=> N-Acetyl-L-glutamate 5-semialdehyde. N-Acetyl-L-glutamate 5-semialdehyde + Orthophosphate + NADP+ <=> N-Acetyl-L-glutamate 5-phosphate + NADPH + H+ (R03443, EC 1.2.1.38). Catalysed by N-acetyl-gamma-glutamyl-phosphate reductase: H8B22_13470.
4) N-Acetyl-L-glutamate 5-semialdehyde <=> N-Acetylornithine. N-Acetylornithine + 2-Oxoglutarate <=> N-Acetyl-L-glutamate 5-semialdehyde + L-Glutamate (R02283, EC 2.6.1.11). Catalysed by acetylornithine/N-succinyldiaminopimelate aminotransferase: H8B22_04710.
5) N-Acetylornithine + Carbamoyl phosphate <=> N-Acetyl-L-citrulline. Carbamoyl phosphate + N-Acetylornithine <=> Orthophosphate + N-Acetyl-L-citrulline (R07245, EC 2.1.3.9). Catalysed by N-acetylornithine carbamoyltransferase: H8B22_13445.
6) N-Acetyl-L-citrulline <=> L-Citrulline. N-Acetyl-L-citrulline + H2O <=> Acetate + L-Citrulline (R09107, EC 3.5.1.16). Catalysed by acetylornithine deacetylase: H8B22_13455.
7) L-Citrulline + L-Aspartate <=> N-(L-Arginino)succinate. ATP + L-Citrulline + L-Aspartate <=> AMP + Diphosphate + N-(L-Arginino)succinate (R01954, EC 6.3.4.5). Catalysed by argininosuccinate synthase: H8B22_13450.
8) N-(L-Arginino)succinate <=> L-Arginine + Fumarate. N-(L-Arginino)succinate <=> Fumarate + L-Arginine (R01086, EC 4.3.2.1). Catalysed by argininosuccinate lyase: argH (H8B22_13475).

[Reaction sequence 18]
1) L-Tryptophan <=> L-Formylkynurenine. L-Tryptophan + Oxygen <=> L-Formylkynurenine (R00678, EC 1.13.11.11). Catalysed by tryptophan 2,3-dioxygenase: H8B22_04435.
2) L-Formylkynurenine <=> L-Kynurenine. L-Formylkynurenine + H2O <=> Formate + L-Kynurenine (R01959, EC 3.5.1.9). Catalysed by arylformamidase: H8B22_07700.
3) L-Kynurenine <=> 3-Hydroxy-L-kynurenine. L-Kynurenine + Oxygen + NADPH + H+ <=> 3-Hydroxy-L-kynurenine + NADP+ + H2O (R01960, EC 1.14.13.9). Catalysed by kynurenine 3-monooxygenase: H8B22_00670.
4) 3-Hydroxy-L-kynurenine <=> 3-Hydroxyanthranilate. 3-Hydroxy-L-kynurenine + H2O <=> 3-Hydroxyanthranilate + L-Alanine (R02668, EC 3.7.1.3). Catalysed by kynureninase: kynU (H8B22_00665).
5) 3-Hydroxyanthranilate <=> 2-Amino-3-carboxymuconate semialdehyde. 3-Hydroxyanthranilate + Oxygen <=> 2-Amino-3-carboxymuconate semialdehyde (R02665, EC 1.13.11.6). Catalysed by 3-hydroxyanthranilate 3,4-dioxygenase: H8B22_00655.
6) 2-Amino-3-carboxymuconate semialdehyde <=> Quinolinate. Quinolinate + H2O <=> 2-Amino-3-carboxymuconate semialdehyde (R04293). Non-enzymatic.
7) Quinolinate <=> Nicotinate D-ribonucleotide. Nicotinate D-ribonucleotide + Diphosphate + CO2 <=> Quinolinate + 5-Phospho-alpha-D-ribose 1-diphosphate (R03348, EC 2.4.2.19). Catalysed by nicotinate-nucleotide pyrophosphorylase (carboxylating): nadC (H8B22_02340).
8) Nicotinate D-ribonucleotide <=> Deamino-NAD+. ATP + Nicotinate D-ribonucleotide <=> Diphosphate + Deamino-NAD+ (R03005, EC 2.7.7.18). Catalysed by nicotinate-nucleotide adenylyltransferase: nadD (H8B22_12125).
9) Deamino-NAD+ <=> NAD+. ATP + Deamino-NAD+ + L-Glutamine + H2O <=> AMP + Diphosphate + NAD+ + L-Glutamate (R00257, EC 6.3.5.1). Catalysed by NAD+ synthase (glutamine-hydrolysing): H8B22_03575.

[Reaction sequence 19]
1) GTP <=> Formamidopyrimidine nucleoside triphosphate. Reaction R00428 (folE, H8B22_13380), as in step 1 of reaction sequence 4.
2) Formamidopyrimidine nucleoside triphosphate <=> 2,5-Diaminopyrimidine nucleoside triphosphate. Reaction R05046 (folE, H8B22_13380), as in step 2 of reaction sequence 4.
3) 2,5-Diaminopyrimidine nucleoside triphosphate <=> 2,5-Diamino-6-(5'-triphosphoryl-3',4'-trihydroxy-2'-oxopentyl)-amino-4-oxopyrimidine. Reaction R05048 (folE, H8B22_13380), as in step 3 of reaction sequence 4.
4) 2,5-Diamino-6-(5'-triphosphoryl-3',4'-trihydroxy-2'-oxopentyl)-amino-4-oxopyrimidine <=> 7,8-Dihydroneopterin 3'-triphosphate. Reaction R04639 (folE, H8B22_13380), as in step 4 of reaction sequence 4.
5) 7,8-Dihydroneopterin 3'-triphosphate <=> 6-Carboxy-5,6,7,8-tetrahydropterin. 7,8-Dihydroneopterin 3'-triphosphate + H2O <=> 6-Carboxy-5,6,7,8-tetrahydropterin + Acetaldehyde + Triphosphate (R09959, EC 4.1.2.50). Catalysed by 6-pyruvoyltetrahydropterin/6-carboxytetrahydropterin synthase: queD (H8B22_05175).
6) 6-Carboxy-5,6,7,8-tetrahydropterin <=> 7-Carboxy-7-carbaguanine. 6-Carboxy-5,6,7,8-tetrahydropterin <=> 7-Carboxy-7-carbaguanine + Ammonia (R10002, EC 4.3.99.3). Catalysed by 7-carboxy-7-deazaguanine synthase: queE (H8B22_03410).
7) 7-Carboxy-7-carbaguanine <=> 7-Cyano-7-carbaguanine. 2 ATP + Ammonia + 7-Carboxy-7-carbaguanine <=> 2 AMP + 2 Diphosphate + 7-Cyano-7-carbaguanine (R09978, EC 6.3.4.20). Catalysed by 7-cyano-7-deazaguanine synthase: queC (H8B22_03405).
8) 7-Cyano-7-carbaguanine <=> 7-Aminomethyl-7-carbaguanine. 7-Aminomethyl-7-carbaguanine + 2 NADP+ <=> 7-Cyano-7-carbaguanine + 2 NADPH + 2 H+ (R07605, EC 1.7.1.13). Catalysed by 7-cyano-7-deazaguanine reductase: queF (H8B22_07025).

[Reaction sequence 20]
1) Oxaloacetate + Propanoyl-CoA <=> 2-Methylcitrate. 2-Methylcitrate + CoA <=> Propanoyl-CoA + Oxaloacetate + H2O (R00931, EC 2.3.3.5). Catalysed by 2-methylcitrate synthase: prpC.
2) 2-Methylcitrate <=> 2-Methyl-trans-aconitate. 2-Methylcitrate <=> 2-Methyl-trans-aconitate + H2O (R11263, EC 4.2.1.117). Catalysed by 2-methylcitrate dehydratase (2-methyl-trans-aconitate forming): acnD (H8B22_08940).
3) 2-Methyl-trans-aconitate <=> (Z)-But-2-ene-1,2,3-tricarboxylate (R11264, EC 5.3.3.-). Catalysed by 2-methylaconitate isomerase: prpF (H8B22_08930).
4) (Z)-But-2-ene-1,2,3-tricarboxylate <=> (2S,3R)-3-Hydroxybutane-1,2,3-tricarboxylate. (2S,3R)-3-Hydroxybutane-1,2,3-tricarboxylate <=> (Z)-But-2-ene-1,2,3-tricarboxylate + H2O (R04425, EC 4.2.1.99). Catalysed by aconitate hydratase 2 / 2-methylisocitrate dehydratase: acnB; aconitate hydratase A / 2-methylisocitrate dehydratase: acnA.
5) (2S,3R)-3-Hydroxybutane-1,2,3-tricarboxylate <=> Succinate. (2S,3R)-3-Hydroxybutane-1,2,3-tricarboxylate <=> Pyruvate + Succinate (R00409, EC 4.1.3.30). Catalysed by isocitrate/methylisocitrate lyase: aceA (H8B22_06610); methylisocitrate lyase: prpB (H8B22_10595).
6) Succinate <=> Fumarate. Reaction R02164 (H8B22_01420, H8B22_01415, sdhC, sdhD), as in step 8 of reaction sequence 3.
7) Fumarate <=> (S)-Malate. Reaction R01082 (H8B22_01545, H8B22_00820), as in step 9 of reaction sequence 3.
8) (S)-Malate <=> Oxaloacetate. Reaction R00342 (H8B22_10590), as in step 10 of reaction sequence 3.

[Reaction sequence 21]
1) Phosphoenolpyruvate + D-Erythrose 4-phosphate <=> 2-Dehydro-3-deoxy-D-arabino-heptonate 7-phosphate. Phosphoenolpyruvate + D-Erythrose 4-phosphate + H2O <=> 2-Dehydro-3-deoxy-D-arabino-heptonate 7-phosphate + Orthophosphate (R01826, EC 2.5.1.54). Catalysed by 3-deoxy-7-phosphoheptulonate synthase: H8B22_10560.
2) 2-Dehydro-3-deoxy-D-arabino-heptonate 7-phosphate <=> 3-Dehydroquinate. 2-Dehydro-3-deoxy-D-arabino-heptonate 7-phosphate <=> 3-Dehydroquinate + Orthophosphate (R03083, EC 4.2.3.4). Catalysed by 3-dehydroquinate synthase: H8B22_02955.

The pathway described above: Metabolic pathways - Agrilutibacter terrestris
KEGG pathway lsx01100
